Lysine biosynthesis - Microbacterium sp. Clip185
KEGG pathway mcli00300
Organism: Microbacterium sp. Clip185 (Prokaryotes > Bacteria > Actinomycetota > Microbacterium)
The steps and any description are KEGG's general ones. This genome's genes are matched to them by orthology.
Only part of this genome's gene assignments is listed here.
Class: Metabolism > Amino acid metabolism

Lysine biosynthesis, succinyl-DAP pathway, aspartate => lysine (module M00016, complete in this genome):
Step 1: L-Aspartate => 4-Phospho-L-aspartate. ATP + L-Aspartate <=> ADP + 4-Phospho-L-aspartate (R00480, EC 2.7.2.4). Catalysed by aspartate kinase: PQV94_11765.
Step 2: 4-Phospho-L-aspartate => L-Aspartate 4-semialdehyde. Reaction R02291.
Step 3: L-Aspartate 4-semialdehyde => (2S,4S)-4-Hydroxy-2,3,4,5-tetrahydrodipicolinate. Reaction R10147.
Step 4: (2S,4S)-4-Hydroxy-2,3,4,5-tetrahydrodipicolinate => 2,3,4,5-Tetrahydrodipicolinate. 2,3,4,5-Tetrahydrodipicolinate + NAD+ + H2O <=> (2S,4S)-4-Hydroxy-2,3,4,5-tetrahydrodipicolinate + NADH + H+ (R04198, EC 1.17.1.8). Catalysed by 4-hydroxy-tetrahydrodipicolinate reductase: dapB (PQV94_05310). Alternatively: 2,3,4,5-Tetrahydrodipicolinate + NADP+ + H2O <=> (2S,4S)-4-Hydroxy-2,3,4,5-tetrahydrodipicolinate + NADPH + H+ (R04199, EC 1.17.1.8). Catalysed by 4-hydroxy-tetrahydrodipicolinate reductase: dapB.
Step 5: 2,3,4,5-Tetrahydrodipicolinate => N-Succinyl-2-L-amino-6-oxoheptanedioate. Succinyl-CoA + 2,3,4,5-Tetrahydrodipicolinate + H2O <=> CoA + N-Succinyl-2-L-amino-6-oxoheptanedioate (R04365, EC 2.3.1.117). Catalysed by 2,3,4,5-tetrahydropyridine-2,6-dicarboxylate N-succinyltransferase: dapD (PQV94_09800).
Step 6: N-Succinyl-2-L-amino-6-oxoheptanedioate <=> N-Succinyl-LL-2,6-diaminoheptanedioate. N-Succinyl-LL-2,6-diaminoheptanedioate + 2-Oxoglutarate <=> N-Succinyl-2-L-amino-6-oxoheptanedioate + L-Glutamate (R04475, EC 2.6.1.17). Catalysed by N-succinyldiaminopimelate aminotransferase: PQV94_09615.
Step 7: N-Succinyl-LL-2,6-diaminoheptanedioate => LL-2,6-Diaminoheptanedioate. N-Succinyl-LL-2,6-diaminoheptanedioate + H2O <=> Succinate + LL-2,6-Diaminoheptanedioate (R02734, EC 3.5.1.18). Catalysed by succinyl-diaminopimelate desuccinylase: dapE (PQV94_09795).
Step 8: LL-2,6-Diaminoheptanedioate <=> meso-2,6-Diaminoheptanedioate (R02735, EC 5.1.1.7). Catalysed by diaminopimelate epimerase: dapF (PQV94_05425).
Step 9: meso-2,6-Diaminoheptanedioate => L-Lysine. Reaction R00451.

Modules complete in this genome:
Lysine biosynthesis, succinyl-DAP pathway, aspartate => lysine (M00016)
